Terpenoid backbone biosynthesis in Enterobacter ludwigii
Subsystem of 299767.18 (emmamglass/ProbioticsAndWomensHealth), a genome-scale metabolic model of Enterobacter ludwigii. It holds 13 reactions and 12 genes.
The model file names no subsystems; reactions are grouped by the subsystem or pathway that their identifiers have in BiGG, VMH, KEGG or MetaCyc, so a group may be only a fragment of its pathway.
Gene identifiers with a prefix, such as elg:BH714_18745, appear to be sequence matches in KEGG and can belong to other species.

1. 1-Deoxy-D-xylulose-5-phosphate isomeroreductase (rxn19646_c), EC 1.1.1.267
   2-C-methyl-D-erythritol4-phosphate + NADP ⇌ 1-deoxy-D-xylulose5-phosphate + NADPH + H+  (cytosol)
   Genes: elg:BH714_18745

2. Cdp-Me Kinase (rxn27525_c), EC 2.7.1.148
   4--cytidine5-diphospho-2-C-methyl-D-erythritol + ATP ⇌ 2-phospho-4--cytidine5-diphospho-2-C-methyl-D-erythritol + ADP + H+  (cytosol)
   Genes: elg:BH714_09025 or dji:CH75_14635

3. (E)-4-hydroxy-3-methylbut-2-en-1-yl-diphosphate:oxidized ferredoxin (rxn32619_c), EC 1.17.7.1
   2-C-methyl-D-erythritol2-4-cyclodiphosphate + 2 H+ + 2 Reducedferredoxin ⇌ 1-Hydroxy-2-methyl-2-butenyl 4-diphosphate + H2O + 2 Oxidizedferredoxin  (cytosol)
   Genes: eec:EcWSU1_03331

4. (E)-4-hydroxy-3-methylbut-2-en-1-yl diphosphate reductase (rxn26481_c), EC 1.17.1.2
   NADH + H+ + 1-Hydroxy-2-methyl-2-butenyl 4-diphosphate → H2O + NAD + DMAPP  (cytosol)
   Genes: sth:STH1670 or elg:BH714_18100

5. Isopentenylpyrophosphate Isomerase (rxn19936_c), EC 5.3.3.2
   Isopentenyldiphosphate ⇌ DMAPP  (cytosol)
   Genes: elg:BH714_21330 or fmr:Fuma_04616

6. (2E,6E)-farnesyl diphosphate synthetase (rxn38135_c), EC 2.5.1.1
   Isopentenyldiphosphate + DMAPP → PPi + H+ + Geranyldiphosphate  (cytosol)
   Genes: eec:EcWSU1_00944

7. (2E,6E)-farnesyl diphosphate synthase (rxn38104_c), EC 2.5.1.10
   Geranyldiphosphate + Isopentenyldiphosphate → PPi + H+ + Farnesyldiphosphate  (cytosol)
   Genes: eec:EcWSU1_00944

8. (2E,6E)-Farnesyl-Diphosphate:Isopentenyl-Diphosphate Farnesyltranstransferase (Adding 5 Isopentenyl Units) (rxn09037_c), EC 2.5.1.90
   5 Isopentenyldiphosphate + Farnesyldiphosphate → 5 PPi + 5 H+ + Farnesylfarnesylgeraniol  (cytosol)
   Genes: elg:BH714_19850

9. (E)-4-hydroxy-3-methylbut-2-en-1-yl diphosphate reductase (rxn19956_c), EC 1.17.1.2
   NADPH + H+ + 1-Hydroxy-2-methyl-2-butenyl 4-diphosphate → H2O + NADP + Isopentenyldiphosphate  (cytosol)
   Genes: sth:STH1670 or elg:BH714_18100

10. Di-Trans,Poly-Cis-Decaprenyl-Diphosphate:Isopentenyl-Diphosphate (rxn32376_c), EC 2.5.1.31
   trans,trans,cis-Geranylgeranyl diphosphate + 7 Isopentenyldiphosphate → 7 PPi + 7 H+ + Bactoprenyl diphosphate  (cytosol)
   Genes: eec:EcWSU1_00785

11. Isopentenyl Phosphate Kinase (rxn20839_c), EC 2.7.4.-, 2.7.4.26
   ATP + H+ + Isopentenyl phosphate ⇌ ADP + Isopentenyldiphosphate  (cytosol)

12. 2-C-methyl-D-erythritol 2,4-cyclodiphosphate synthase (rxn28646_c), EC 4.6.1.12
   CMP + 2-C-methyl-D-erythritol2-4-cyclodiphosphate → 2-phospho-4--cytidine5-diphospho-2-C-methyl-D-erythritol  (cytosol)
   Genes: eec:EcWSU1_03568

13. (R)-Mevalonate:NAD+ oxidoreductase (CoA-acetylating) (rxn01500_c), EC 1.1.1.88
   Mevalonic acid + 2 NAD + CoA ⇌ 2 NADH + 2 H+ + HMG-CoA  (cytosol)

Genes: elg:BH714_18745, elg:BH714_19850, elg:BH714_09025, dji:CH75_14635, elg:BH714_21330, fmr:Fuma_04616, eec:EcWSU1_03331, sth:STH1670, elg:BH714_18100, eec:EcWSU1_03568, eec:EcWSU1_00944, eec:EcWSU1_00785